Transport, periplasmatic in Escherichia coli PA13 (part 1 of 5)
Subsystem of AGORA2 Escherichia coli PA13, a genome-scale metabolic model of Escherichia coli PA13, version 2.01. It holds 1132 reactions.

1. 1,5-Diaminopentane diffusion extracellular to periplasm
   1,5-Diaminopentane [extracellular space] ⇌ 1,5-Diaminopentane [periplasm]

2. Lysine/Cadaverine antiporter, periplasmatic
   1,5-Diaminopentane [cytosol] + H+ [periplasm] + L-lysine [periplasm] ⇌ 1,5-Diaminopentane [periplasm] + H+ [cytosol] + L-lysine [cytosol]

3. L-lysine reversible transport via proton symport, periplasmatic
   H+ [periplasm] + L-lysine [periplasm] ⇌ H+ [cytosol] + L-lysine [cytosol]

4. L-lysine transport out via proton antiport (cytoplasm to extracellular), periplasmatic
   H+ [periplasm] + L-lysine [cytosol] → H+ [cytosol] + L-lysine [periplasm]

5. L-lysine diffusion extracellular to periplasm
   L-lysine [extracellular space] ⇌ L-lysine [periplasm]

6. 1,5-Diaminopentane (cadaverine) export, periplasmatic
   1,5-Diaminopentane [cytosol] → 1,5-Diaminopentane [periplasm]

7. 1-hydroxy S-ibuprofen-glucuronide diffusion extracellular to periplasm
   1-hydroxy S-ibuprofen-glucuronide [extracellular space] ⇌ 1-hydroxy S-ibuprofen-glucuronide [periplasm]

8. Glucuronate transport in via proton symport (in),1-hydroxy S-ibuprofen-glucuronide, periplasmatic
   1-hydroxy S-ibuprofen-glucuronide [periplasm] + H+ [periplasm] → 1-hydroxy S-ibuprofen-glucuronide [cytosol] + H+ [cytosol]

9. beta-glucuronidase reaction product export,1-hydroxy S-ibuprofen, periplasmatic
   1-hydroxy S-ibuprofen [cytosol] → 1-hydroxy S-ibuprofen [periplasm]

10. 1-hydroxy S-ibuprofen diffusion extracellular to periplasm
   1-hydroxy S-ibuprofen [extracellular space] ⇌ 1-hydroxy S-ibuprofen [periplasm]

11. 1-OH-midazolam-glucuronide diffusion extracellular to periplasm
   1-OH-midazolam-glucuronide [extracellular space] ⇌ 1-OH-midazolam-glucuronide [periplasm]

12. Glucuronate transport in via proton symport 1-OH-midazolam-glucuronide, periplasmatic
   1-OH-midazolam-glucuronide [periplasm] + H+ [periplasm] → 1-OH-midazolam-glucuronide [cytosol] + H+ [cytosol]

13. beta-glucuronidase reaction product export 1-OH-midazolam, periplasmatic
   1-OH-midazolam [cytosol] → 1-OH-midazolam [periplasm]

14. 1-OH-midazolam diffusion extracellular to periplasm
   1-OH-midazolam [extracellular space] ⇌ 1-OH-midazolam [periplasm]

15. 2-Dehydro-3-deoxy-D-gluconate diffusion extracellular to periplasm
   2-Dehydro-3-deoxy-D-gluconate [extracellular space] ⇌ 2-Dehydro-3-deoxy-D-gluconate [periplasm]

16. 2-dehydro-3-deoxy-D-gluconate transport via proton symport, reversible, periplasmatic
   2-Dehydro-3-deoxy-D-gluconate [periplasm] + H+ [periplasm] ⇌ 2-Dehydro-3-deoxy-D-gluconate [cytosol] + H+ [cytosol]

17. 2-Demethylmenaquinone 8 diffusion extracellular to periplasm
   2-Demethylmenaquinone 8 [extracellular space] ⇌ 2-Demethylmenaquinone 8 [periplasm]

18. 2-Demethylmenaquinone 8 uptake via ABC transporter, periplasmatic
   2-Demethylmenaquinone 8 [periplasm] + ATP [cytosol] + H2O [cytosol] → 2-Demethylmenaquinone 8 [cytosol] + ADP [cytosol] + H+ [cytosol] + phosphate [cytosol]

19. 2-hydroxy-atorvastatin-acyl-glucuronide diffusion extracellular to periplasm
   2-hydroxy-atorvastatin-acyl-glucuronide [extracellular space] ⇌ 2-hydroxy-atorvastatin-acyl-glucuronide [periplasm]

20. Glucuronate transport in via proton symport 2-hydroxy-atorvastatin-acyl-glucuronide, periplasmatic
   2-hydroxy-atorvastatin-acyl-glucuronide [periplasm] + H+ [periplasm] → 2-hydroxy-atorvastatin-acyl-glucuronide [cytosol] + H+ [cytosol]

21. beta-glucuronidase reaction product export 2-hydroxy-atorvastatin-acid / ortho-hydroxy-atorvastatin acid, periplasmatic
   2-hydroxy-atorvastatin-acid / ortho-hydroxy-atorvastatin acid [cytosol] → 2-hydroxy-atorvastatin-acid / ortho-hydroxy-atorvastatin acid [periplasm]

22. 2-hydroxy-atorvastatin-acid / ortho-hydroxy-atorvastatin acid diffusion extracellular to periplasm
   2-hydroxy-atorvastatin-acid / ortho-hydroxy-atorvastatin acid [extracellular space] ⇌ 2-hydroxy-atorvastatin-acid / ortho-hydroxy-atorvastatin acid [periplasm]

23. 2-hydroxy-atorvastatin-lactone-glucuronide diffusion extracellular to periplasm
   2-hydroxy-atorvastatin-lactone-glucuronide [extracellular space] ⇌ 2-hydroxy-atorvastatin-lactone-glucuronide [periplasm]

24. Glucuronate transport in via proton symport 2-hydroxy-atorvastatin-lactone-glucuronide, periplasmatic
   2-hydroxy-atorvastatin-lactone-glucuronide [periplasm] + H+ [periplasm] → 2-hydroxy-atorvastatin-lactone-glucuronide [cytosol] + H+ [cytosol]

25. beta-glucuronidase reaction product export 2-hydroxy-atorvastatin-lactone / ortho-hydroxy-atorvastatin lactone, periplasmatic
   2-hydroxy-atorvastatin-lactone / ortho-hydroxy-atorvastatin lactone [cytosol] → 2-hydroxy-atorvastatin-lactone / ortho-hydroxy-atorvastatin lactone [periplasm]

26. 2-hydroxy-atorvastatin-lactone / ortho-hydroxy-atorvastatin lactone diffusion extracellular to periplasm
   2-hydroxy-atorvastatin-lactone / ortho-hydroxy-atorvastatin lactone [extracellular space] ⇌ 2-hydroxy-atorvastatin-lactone / ortho-hydroxy-atorvastatin lactone [periplasm]

27. 2-hydroxy S-ibuprofen-glucuronide diffusion extracellular to periplasm
   2-hydroxy S-ibuprofen-glucuronide [extracellular space] ⇌ 2-hydroxy S-ibuprofen-glucuronide [periplasm]

28. Glucuronate transport in via proton symport (in),2-hydroxy S-ibuprofen-glucuronide, periplasmatic
   2-hydroxy S-ibuprofen-glucuronide [periplasm] + H+ [periplasm] → 2-hydroxy S-ibuprofen-glucuronide [cytosol] + H+ [cytosol]

29. beta-glucuronidase reaction product export,2-hydroxy-S-ibuprofen, periplasmatic
   2-hydroxy-S-ibuprofen [cytosol] → 2-hydroxy-S-ibuprofen [periplasm]

30. 2-hydroxy-S-ibuprofen diffusion extracellular to periplasm
   2-hydroxy-S-ibuprofen [extracellular space] ⇌ 2-hydroxy-S-ibuprofen [periplasm]

31. 2-Oxobutanoate diffusion extracellular to periplasm
   2-Oxobutanoate [extracellular space] ⇌ 2-Oxobutanoate [periplasm]

32. 2-Oxobutanoate transport via proton symport, reversible, periplasmatic
   2-Oxobutanoate [periplasm] + H+ [periplasm] ⇌ 2-Oxobutanoate [cytosol] + H+ [cytosol]

33. 2-Hydroxy Carbamazepine Glucuronide diffusion extracellular to periplasm
   2-Hydroxy Carbamazepine Glucuronide [extracellular space] ⇌ 2-Hydroxy Carbamazepine Glucuronide [periplasm]

34. Glucuronate transport in via proton symport 2-Hydroxy Carbamazepine Glucuronide, periplasmatic
   2-Hydroxy Carbamazepine Glucuronide [periplasm] + H+ [periplasm] → 2-Hydroxy Carbamazepine Glucuronide [cytosol] + H+ [cytosol]

35. beta-glucuronidase reaction product export 2-Hydroxycarbamazepine, periplasmatic
   2-Hydroxycarbamazepine [cytosol] → 2-Hydroxycarbamazepine [periplasm]

36. 2-Hydroxycarbamazepine diffusion extracellular to periplasm
   2-Hydroxycarbamazepine [extracellular space] ⇌ 2-Hydroxycarbamazepine [periplasm]

37. 2-Hydroxymetronidazole Glucuronide diffusion extracellular to periplasm
   2-Hydroxymetronidazole Glucuronide [extracellular space] ⇌ 2-Hydroxymetronidazole Glucuronide [periplasm]

38. Glucuronate transport in via proton symport 2-Hydroxymetronidazole Glucuronide, periplasmatic
   2-Hydroxymetronidazole Glucuronide [periplasm] + H+ [periplasm] → 2-Hydroxymetronidazole Glucuronide [cytosol] + H+ [cytosol]

39. beta-glucuronidase reaction product export 2-Hydroxymetronidazole, periplasmatic
   2-Hydroxymetronidazole [cytosol] → 2-Hydroxymetronidazole [periplasm]

40. 2-Hydroxymetronidazole diffusion extracellular to periplasm
   2-Hydroxymetronidazole [extracellular space] ⇌ 2-Hydroxymetronidazole [periplasm]

41. L-dopa diffusion extracellular to periplasm
   L-dopa [extracellular space] ⇌ L-dopa [periplasm]

42. L-Dopa/Dopamine antiport, periplasmatic
   L-dopa [periplasm] + Dopamine [cytosol] ⇌ L-dopa [cytosol] + Dopamine [periplasm]

43. Dopamine diffusion extracellular to periplasm
   Dopamine [extracellular space] ⇌ Dopamine [periplasm]

44. 3-hydroxy S-ibuprofen-glucuronide diffusion extracellular to periplasm
   3-hydroxy S-ibuprofen-glucuronide [extracellular space] ⇌ 3-hydroxy S-ibuprofen-glucuronide [periplasm]

45. Glucuronate transport in via proton symport (in),3-hydroxy S-ibuprofen-glucuronide, periplasmatic
   3-hydroxy S-ibuprofen-glucuronide [periplasm] + H+ [periplasm] → 3-hydroxy S-ibuprofen-glucuronide [cytosol] + H+ [cytosol]

46. beta-glucuronidase reaction product export,3-hydroxy S-ibuprofen, periplasmatic
   3-hydroxy S-ibuprofen [cytosol] → 3-hydroxy S-ibuprofen [periplasm]

47. 3-hydroxy S-ibuprofen diffusion extracellular to periplasm
   3-hydroxy S-ibuprofen [extracellular space] ⇌ 3-hydroxy S-ibuprofen [periplasm]

48. beta-glucuronidase reaction product export 3-methoxy-acetaminophen, periplasmatic
   3-methoxy-acetaminophen [cytosol] → 3-methoxy-acetaminophen [periplasm]

49. 3-methoxy-acetaminophen diffusion extracellular to periplasm
   3-methoxy-acetaminophen [extracellular space] ⇌ 3-methoxy-acetaminophen [periplasm]

50. 3-Hydroxy Carbamazepine Glucuronide diffusion extracellular to periplasm
   3-Hydroxy Carbamazepine Glucuronide [extracellular space] ⇌ 3-Hydroxy Carbamazepine Glucuronide [periplasm]

51. Glucuronate transport in via proton symport 3-Hydroxy Carbamazepine Glucuronide, periplasmatic
   3-Hydroxy Carbamazepine Glucuronide [periplasm] + H+ [periplasm] → 3-Hydroxy Carbamazepine Glucuronide [cytosol] + H+ [cytosol]

52. beta-glucuronidase reaction product export 3-Hydroxycarbamazepine, periplasmatic
   3-Hydroxycarbamazepine [cytosol] → 3-Hydroxycarbamazepine [periplasm]

53. 3-Hydroxycarbamazepine diffusion extracellular to periplasm
   3-Hydroxycarbamazepine [extracellular space] ⇌ 3-Hydroxycarbamazepine [periplasm]

54. 3-Hydroxydesloratadine Glucuronide diffusion extracellular to periplasm
   3-Hydroxydesloratadine Glucuronide [extracellular space] ⇌ 3-Hydroxydesloratadine Glucuronide [periplasm]

55. Glucuronate transport in via proton symport 3-Hydroxydesloratadine Glucuronide, periplasmatic
   3-Hydroxydesloratadine Glucuronide [periplasm] + H+ [periplasm] → 3-Hydroxydesloratadine Glucuronide [cytosol] + H+ [cytosol]

56. beta-glucuronidase reaction product export 3-Hydroxydesloratadine, periplasmatic
   3-Hydroxydesloratadine [cytosol] → 3-Hydroxydesloratadine [periplasm]

57. 3-Hydroxydesloratadine diffusion extracellular to periplasm
   3-Hydroxydesloratadine [extracellular space] ⇌ 3-Hydroxydesloratadine [periplasm]

58. 3-Hydroxy N-Desethylamiodarone Glucuronide (3-Hydroxy_MDEA_Glc) (M15) diffusion extracellular to periplasm
   3-Hydroxy N-Desethylamiodarone Glucuronide (3-Hydroxy_MDEA_Glc) (M15) [extracellular space] ⇌ 3-Hydroxy N-Desethylamiodarone Glucuronide (3-Hydroxy_MDEA_Glc) (M15) [periplasm]

59. Glucuronate transport in via proton symport 3-Hydroxy N-Desethylamiodarone Glucuronide (3-Hydroxy_MDEA_Glc) (M15), periplasmatic
   3-Hydroxy N-Desethylamiodarone Glucuronide (3-Hydroxy_MDEA_Glc) (M15) [periplasm] + H+ [periplasm] → 3-Hydroxy N-Desethylamiodarone Glucuronide (3-Hydroxy_MDEA_Glc) (M15) [cytosol] + H+ [cytosol]

60. beta-glucuronidase reaction product export 3-Hydroxy N-Desethylamiodarone (3-Hydroxy_MDEA) (M8), periplasmatic
   3-Hydroxy N-Desethylamiodarone (3-Hydroxy_MDEA) (M8) [cytosol] → 3-Hydroxy N-Desethylamiodarone (3-Hydroxy_MDEA) (M8) [periplasm]

61. 3-Hydroxy N-Desethylamiodarone (3-Hydroxy_MDEA) (M8) diffusion extracellular to periplasm
   3-Hydroxy N-Desethylamiodarone (3-Hydroxy_MDEA) (M8) [extracellular space] ⇌ 3-Hydroxy N-Desethylamiodarone (3-Hydroxy_MDEA) (M8) [periplasm]

62. 3-Hydroxymorphinan O-Glucuronide diffusion extracellular to periplasm
   3-Hydroxymorphinan O-Glucuronide [extracellular space] ⇌ 3-Hydroxymorphinan O-Glucuronide [periplasm]

63. Glucuronate transport in via proton symport 3-Hydroxymorphinan O-Glucuronide, periplasmatic
   3-Hydroxymorphinan O-Glucuronide [periplasm] + H+ [periplasm] → 3-Hydroxymorphinan O-Glucuronide [cytosol] + H+ [cytosol]

64. beta-glucuronidase reaction product export 3-Hydroxymorphinan, periplasmatic
   3-Hydroxymorphinan [cytosol] → 3-Hydroxymorphinan [periplasm]

65. 3-Hydroxymorphinan diffusion extracellular to periplasm
   3-Hydroxymorphinan [extracellular space] ⇌ 3-Hydroxymorphinan [periplasm]

66. 4-Aminobutanoate diffusion extracellular to periplasm
   4-Aminobutanoate [extracellular space] ⇌ 4-Aminobutanoate [periplasm]

67. 4-aminobutyrate reversible transport in via proton symport, irreversible, periplasmatic
   4-Aminobutanoate [periplasm] + H+ [periplasm] → 4-Aminobutanoate [cytosol] + H+ [cytosol]

68. 4-aminobutyrate/glutamate antiport, periplasmatic
   4-Aminobutanoate [cytosol] + L-glutamate [periplasm] ⇌ 4-Aminobutanoate [periplasm] + L-glutamate [cytosol]

69. 4-Aminobenzoate diffusion extracellular to periplasm
   4-Aminobenzoate [extracellular space] ⇌ 4-Aminobenzoate [periplasm]

70. 4-aminobenzoic acid transport via proton symport, periplasmatic
   4-Aminobenzoate [periplasm] + H+ [periplasm] → 4-Aminobenzoate [cytosol] + H+ [cytosol]

71. 4-Dehydroxytempol 1-O-Glucuronide diffusion extracellular to periplasm
   4-Dehydroxytempol 1-O-Glucuronide [extracellular space] ⇌ 4-Dehydroxytempol 1-O-Glucuronide [periplasm]

72. Glucuronate transport in via proton symport 4-Dehydroxytempol 1-O-Glucuronide, periplasmatic
   4-Dehydroxytempol 1-O-Glucuronide [periplasm] + H+ [periplasm] → 4-Dehydroxytempol 1-O-Glucuronide [cytosol] + H+ [cytosol]

73. beta-glucuronidase reaction product export 4-Dehydroxytempol, periplasmatic
   4-Dehydroxytempol [cytosol] → 4-Dehydroxytempol [periplasm]

74. 4-Dehydroxytempol diffusion extracellular to periplasm
   4-Dehydroxytempol [extracellular space] ⇌ 4-Dehydroxytempol [periplasm]

75. 4-OH-midazolam-glucuronide diffusion extracellular to periplasm
   4-OH-midazolam-glucuronide [extracellular space] ⇌ 4-OH-midazolam-glucuronide [periplasm]

76. Glucuronate transport in via proton symport 4-OH-midazolam-glucuronide, periplasmatic
   4-OH-midazolam-glucuronide [periplasm] + H+ [periplasm] → 4-OH-midazolam-glucuronide [cytosol] + H+ [cytosol]

77. beta-glucuronidase reaction product export 4-OH-midazolam, periplasmatic
   4-OH-midazolam [cytosol] → 4-OH-midazolam [periplasm]

78. 4-OH-midazolam diffusion extracellular to periplasm
   4-OH-midazolam [extracellular space] ⇌ 4-OH-midazolam [periplasm]

79. 4-Hydroxydiclofenac Glucuronide diffusion extracellular to periplasm
   4-Hydroxydiclofenac Glucuronide [extracellular space] ⇌ 4-Hydroxydiclofenac Glucuronide [periplasm]

80. Glucuronate transport in via proton symport 4-Hydroxydiclofenac Glucuronide, periplasmatic
   4-Hydroxydiclofenac Glucuronide [periplasm] + H+ [periplasm] → 4-Hydroxydiclofenac Glucuronide [cytosol] + H+ [cytosol]

81. beta-glucuronidase reaction product export 4-Hydroxydiclofenac, periplasmatic
   4-Hydroxydiclofenac [cytosol] → 4-Hydroxydiclofenac [periplasm]

82. 4-Hydroxydiclofenac diffusion extracellular to periplasm
   4-Hydroxydiclofenac [extracellular space] ⇌ 4-Hydroxydiclofenac [periplasm]

83. 4-Hydroxybenzyl Ketoprofen Glucuronide diffusion extracellular to periplasm
   4-Hydroxybenzyl Ketoprofen Glucuronide [extracellular space] ⇌ 4-Hydroxybenzyl Ketoprofen Glucuronide [periplasm]

84. Glucuronate transport in via proton symport 4-Hydroxybenzyl Ketoprofen Glucuronide, periplasmatic
   4-Hydroxybenzyl Ketoprofen Glucuronide [periplasm] + H+ [periplasm] → 4-Hydroxybenzyl Ketoprofen Glucuronide [cytosol] + H+ [cytosol]

85. beta-glucuronidase reaction product export 4-Hydroxybenzyl Ketoprofen, periplasmatic
   4-Hydroxybenzyl Ketoprofen [cytosol] → 4-Hydroxybenzyl Ketoprofen [periplasm]

86. 4-Hydroxybenzyl Ketoprofen diffusion extracellular to periplasm
   4-Hydroxybenzyl Ketoprofen [extracellular space] ⇌ 4-Hydroxybenzyl Ketoprofen [periplasm]

87. 4-Hydroxy Levamisole Glucuronide diffusion extracellular to periplasm
   4-Hydroxy Levamisole Glucuronide [extracellular space] ⇌ 4-Hydroxy Levamisole Glucuronide [periplasm]

88. Glucuronate transport in via proton symport 4-Hydroxy Levamisole Glucuronide, periplasmatic
   4-Hydroxy Levamisole Glucuronide [periplasm] + H+ [periplasm] → 4-Hydroxy Levamisole Glucuronide [cytosol] + H+ [cytosol]

89. beta-glucuronidase reaction product export 4-Hydroxy Levamisole (M1), periplasmatic
   4-Hydroxy Levamisole (M1) [cytosol] → 4-Hydroxy Levamisole (M1) [periplasm]

90. 4-Hydroxy Levamisole (M1) diffusion extracellular to periplasm
   4-Hydroxy Levamisole (M1) [extracellular space] ⇌ 4-Hydroxy Levamisole (M1) [periplasm]

91. 4-Hydroxymethamphetamine Glucuronide diffusion extracellular to periplasm
   4-Hydroxymethamphetamine Glucuronide [extracellular space] ⇌ 4-Hydroxymethamphetamine Glucuronide [periplasm]

92. Glucuronate transport in via proton symport 4-Hydroxymethamphetamine Glucuronide, periplasmatic
   4-Hydroxymethamphetamine Glucuronide [periplasm] + H+ [periplasm] → 4-Hydroxymethamphetamine Glucuronide [cytosol] + H+ [cytosol]

93. beta-glucuronidase reaction product export 4-Hydroxymethamphetamine, periplasmatic
   4-Hydroxymethamphetamine [cytosol] → 4-Hydroxymethamphetamine [periplasm]

94. 4-Hydroxymethamphetamine diffusion extracellular to periplasm
   4-Hydroxymethamphetamine [extracellular space] ⇌ 4-Hydroxymethamphetamine [periplasm]

95. 4-Hydroxypropranolol Glucuronide diffusion extracellular to periplasm
   4-Hydroxypropranolol Glucuronide [extracellular space] ⇌ 4-Hydroxypropranolol Glucuronide [periplasm]

96. Glucuronate transport in via proton symport 4-Hydroxypropranolol Glucuronide, periplasmatic
   4-Hydroxypropranolol Glucuronide [periplasm] + H+ [periplasm] → 4-Hydroxypropranolol Glucuronide [cytosol] + H+ [cytosol]

97. beta-glucuronidase reaction product export 4-Hydroxypropanolol, periplasmatic
   4-Hydroxypropanolol [cytosol] → 4-Hydroxypropanolol [periplasm]

98. 4-Hydroxypropanolol diffusion extracellular to periplasm
   4-Hydroxypropanolol [extracellular space] ⇌ 4-Hydroxypropanolol [periplasm]

99. 4-Hydroxy Triazolam Glucuronide diffusion extracellular to periplasm
   4-Hydroxy Triazolam Glucuronide [extracellular space] ⇌ 4-Hydroxy Triazolam Glucuronide [periplasm]

100. Glucuronate transport in via proton symport 4-Hydroxy Triazolam Glucuronide, periplasmatic
   4-Hydroxy Triazolam Glucuronide [periplasm] + H+ [periplasm] → 4-Hydroxy Triazolam Glucuronide [cytosol] + H+ [cytosol]

101. beta-glucuronidase reaction product export 4-Hydroxytriazolam, periplasmatic
   4-Hydroxytriazolam [cytosol] → 4-Hydroxytriazolam [periplasm]

102. 4-Hydroxytriazolam diffusion extracellular to periplasm
   4-Hydroxytriazolam [extracellular space] ⇌ 4-Hydroxytriazolam [periplasm]

103. 4-Hydroxyvoriconazole Glucuronide diffusion extracellular to periplasm
   4-Hydroxyvoriconazole Glucuronide [extracellular space] ⇌ 4-Hydroxyvoriconazole Glucuronide [periplasm]

104. Glucuronate transport in via proton symport 4-Hydroxyvoriconazole Glucuronide, periplasmatic
   4-Hydroxyvoriconazole Glucuronide [periplasm] + H+ [periplasm] → 4-Hydroxyvoriconazole Glucuronide [cytosol] + H+ [cytosol]

105. beta-glucuronidase reaction product export 4-Hydroxyvoriconazole, periplasmatic
   4-Hydroxyvoriconazole [cytosol] → 4-Hydroxyvoriconazole [periplasm]

106. 4-Hydroxyvoriconazole diffusion extracellular to periplasm
   4-Hydroxyvoriconazole [extracellular space] ⇌ 4-Hydroxyvoriconazole [periplasm]

107. 5-aminosalicylic acid (Mesalamine) diffusion extracellular to periplasm
   5-Aminosalicylic Acid (Mesalamine) [extracellular space] ⇌ 5-Aminosalicylic Acid (Mesalamine) [periplasm]

108. 5-aminosalicylic acid permease, periplasmatic
   5-Aminosalicylic Acid (Mesalamine) [periplasm] ⇌ 5-Aminosalicylic Acid (Mesalamine) [cytosol]

109. 5-Fluorouracil diffusion extracellular to periplasm
   5-Fluorouracil [extracellular space] ⇌ 5-Fluorouracil [periplasm]

110. 5-Fluorouracil transport via Faciliated Diffusion, periplasmatic
   5-Fluorouracil [periplasm] ⇌ 5-Fluorouracil [cytosol]

111. 5-Methyltetrahydrofolate diffusion extracellular to periplasm
   5-Methyltetrahydrofolate [extracellular space] ⇌ 5-Methyltetrahydrofolate [periplasm]

112. 5-hydroxy-fluvastatin-glucuronide diffusion extracellular to periplasm
   5-hydroxy-fluvastatin-glucuronide [extracellular space] ⇌ 5-hydroxy-fluvastatin-glucuronide [periplasm]

113. Glucuronate transport in via proton symport 5-hydroxy-fluvastatin-glucuronide, periplasmatic
   5-hydroxy-fluvastatin-glucuronide [periplasm] + H+ [periplasm] → 5-hydroxy-fluvastatin-glucuronide [cytosol] + H+ [cytosol]

114. beta-glucuronidase reaction product export 5-hydroxy-fluvastatin, periplasmatic
   5-hydroxy-fluvastatin [cytosol] → 5-hydroxy-fluvastatin [periplasm]

115. 5-hydroxy-fluvastatin diffusion extracellular to periplasm
   5-hydroxy-fluvastatin [extracellular space] ⇌ 5-hydroxy-fluvastatin [periplasm]

116. 5-Hydroxy-Sulfapyridine-O-Glucuronide diffusion extracellular to periplasm
   5-Hydroxy-Sulfapyridine-O-Glucuronide [extracellular space] ⇌ 5-Hydroxy-Sulfapyridine-O-Glucuronide [periplasm]

117. Glucuronate transport in via proton symport 5-Hydroxy-Sulfapyridine-O-Glucuronide, periplasmatic
   5-Hydroxy-Sulfapyridine-O-Glucuronide [periplasm] + H+ [periplasm] → 5-Hydroxy-Sulfapyridine-O-Glucuronide [cytosol] + H+ [cytosol]

118. beta-glucuronidase reaction product export 5-Hydroxy-Sulfapyridine, periplasmatic
   5-Hydroxy-Sulfapyridine [cytosol] → 5-Hydroxy-Sulfapyridine [periplasm]

119. 5-Hydroxy-Sulfapyridine diffusion extracellular to periplasm
   5-Hydroxy-Sulfapyridine [extracellular space] ⇌ 5-Hydroxy-Sulfapyridine [periplasm]

120. 6-beta-OH-gliclazide-glucuronide diffusion extracellular to periplasm
   6-beta-OH-gliclazide-glucuronide [extracellular space] ⇌ 6-beta-OH-gliclazide-glucuronide [periplasm]

121. Glucuronate transport in via proton symport 6-beta-OH-gliclazide-glucuronide, periplasmatic
   6-beta-OH-gliclazide-glucuronide [periplasm] + H+ [periplasm] → 6-beta-OH-gliclazide-glucuronide [cytosol] + H+ [cytosol]

122. beta-glucuronidase reaction product export 6-beta-OH-gliclazide, periplasmatic
   6-beta-OH-gliclazide [cytosol] → 6-beta-OH-gliclazide [periplasm]

123. 6-beta-OH-gliclazide diffusion extracellular to periplasm
   6-beta-OH-gliclazide [extracellular space] ⇌ 6-beta-OH-gliclazide [periplasm]

124. 6-hydroxy-fluvastatin-glucuronide diffusion extracellular to periplasm
   6-hydroxy-fluvastatin-glucuronide [extracellular space] ⇌ 6-hydroxy-fluvastatin-glucuronide [periplasm]

125. Glucuronate transport in via proton symport 6-hydroxy-fluvastatin-glucuronide, periplasmatic
   6-hydroxy-fluvastatin-glucuronide [periplasm] + H+ [periplasm] → 6-hydroxy-fluvastatin-glucuronide [cytosol] + H+ [cytosol]

126. beta-glucuronidase reaction product export 6-hydroxy-fluvastatin, periplasmatic
   6-hydroxy-fluvastatin [cytosol] → 6-hydroxy-fluvastatin [periplasm]

127. 6-hydroxy-fluvastatin diffusion extracellular to periplasm
   6-hydroxy-fluvastatin [extracellular space] ⇌ 6-hydroxy-fluvastatin [periplasm]

128. 7-Aminoclonazepam diffusion extracellular to periplasm
   7-Aminoclonazepam [extracellular space] ⇌ 7-Aminoclonazepam [periplasm]

129. 7-beta-OH-gliclazide-glucuronide diffusion extracellular to periplasm
   7-beta-OH-gliclazide-glucuronide [extracellular space] ⇌ 7-beta-OH-gliclazide-glucuronide [periplasm]

130. Glucuronate transport in via proton symport (in),7-beta-OH-gliclazide-glucuronide, periplasmatic
   7-beta-OH-gliclazide-glucuronide [periplasm] + H+ [periplasm] → 7-beta-OH-gliclazide-glucuronide [cytosol] + H+ [cytosol]

131. beta-glucuronidase reaction product export,7-beta-OH-gliclazide, periplasmatic
   7-beta-OH-gliclazide [cytosol] → 7-beta-OH-gliclazide [periplasm]

132. 7-beta-OH-gliclazide diffusion extracellular to periplasm
   7-beta-OH-gliclazide [extracellular space] ⇌ 7-beta-OH-gliclazide [periplasm]

133. 7-Dehydrochenodeoxycholate diffusion extracellular to periplasm
   7-Dehydrochenodeoxycholate [extracellular space] ⇌ 7-Dehydrochenodeoxycholate [periplasm]

134. 3alpha,12alpha-Dihydroxy-7-oxo-5beta-cholanate diffusion extracellular to periplasm
   3alpha,12alpha-Dihydroxy-7-oxo-5beta-cholanate [extracellular space] ⇌ 3alpha,12alpha-Dihydroxy-7-oxo-5beta-cholanate [periplasm]

135. Bile acid transport, 7-Dehydrocholate, periplasmatic
   3alpha,12alpha-Dihydroxy-7-oxo-5beta-cholanate [periplasm] + H+ [periplasm] ⇌ 3alpha,12alpha-Dihydroxy-7-oxo-5beta-cholanate [cytosol] + H+ [cytosol]

136. 7-hydroxy-Efavirenz Glucuronide diffusion extracellular to periplasm
   7-hydroxy-Efavirenz Glucuronide [extracellular space] ⇌ 7-hydroxy-Efavirenz Glucuronide [periplasm]

137. Glucuronate transport in via proton symport 7-hydroxy-Efavirenz Glucuronide, periplasmatic
   7-hydroxy-Efavirenz Glucuronide [periplasm] + H+ [periplasm] → 7-hydroxy-Efavirenz Glucuronide [cytosol] + H+ [cytosol]

138. beta-glucuronidase reaction product export 7-hydroxy-Efavirenz, periplasmatic
   7-hydroxy-Efavirenz [cytosol] → 7-hydroxy-Efavirenz [periplasm]

139. 7-hydroxy-Efavirenz diffusion extracellular to periplasm
   7-hydroxy-Efavirenz [extracellular space] ⇌ 7-hydroxy-Efavirenz [periplasm]

140. 8,14-Dihydroxyefavirenz Glucuronide diffusion extracellular to periplasm
   8,14-Dihydroxyefavirenz Glucuronide [extracellular space] ⇌ 8,14-Dihydroxyefavirenz Glucuronide [periplasm]

141. Glucuronate transport in via proton symport 8 14-Dihydroxyefavirenz Glucuronide, periplasmatic
   8,14-Dihydroxyefavirenz Glucuronide [periplasm] + H+ [periplasm] → 8,14-Dihydroxyefavirenz Glucuronide [cytosol] + H+ [cytosol]

142. beta-glucuronidase reaction product export 8 14-Dihydroxyefavirenz, periplasmatic
   8,14-Dihydroxyefavirenz [cytosol] → 8,14-Dihydroxyefavirenz [periplasm]

143. 8,14-Dihydroxyefavirenz diffusion extracellular to periplasm
   8,14-Dihydroxyefavirenz [extracellular space] ⇌ 8,14-Dihydroxyefavirenz [periplasm]

144. 8-hydroxy-Efavirenz Glucuronide diffusion extracellular to periplasm
   8-hydroxy-Efavirenz Glucuronide [extracellular space] ⇌ 8-hydroxy-Efavirenz Glucuronide [periplasm]

145. Glucuronate transport in via proton symport 8-hydroxy-Efavirenz Glucuronide, periplasmatic
   8-hydroxy-Efavirenz Glucuronide [periplasm] + H+ [periplasm] → 8-hydroxy-Efavirenz Glucuronide [cytosol] + H+ [cytosol]

146. beta-glucuronidase reaction product export 8-hydroxy-Efavirenz, periplasmatic
   8-hydroxy-Efavirenz [cytosol] → 8-hydroxy-Efavirenz [periplasm]

147. 8-hydroxy-Efavirenz diffusion extracellular to periplasm
   8-hydroxy-Efavirenz [extracellular space] ⇌ 8-hydroxy-Efavirenz [periplasm]

148. N-Acetyl-5-Aminosalicylic Acid permease, periplasmatic
   N-Acetyl-5-Aminosalicylic Acid [cytosol] ⇌ N-Acetyl-5-Aminosalicylic Acid [periplasm]

149. N-Acetyl-5-Aminosalicylic Acid diffusion extracellular to periplasm
   N-Acetyl-5-Aminosalicylic Acid [extracellular space] ⇌ N-Acetyl-5-Aminosalicylic Acid [periplasm]

150. acetaldehyde diffusion extracellular to periplasm
   Acetaldehyde [extracellular space] ⇌ Acetaldehyde [periplasm]

151. Acetaldehyde Reversible Transport, periplasmatic
   Acetaldehyde [periplasm] ⇌ Acetaldehyde [cytosol]

152. N-acetyl-D-glucosamine diffusion extracellular to periplasm
   N-acetyl-D-glucosamine [extracellular space] ⇌ N-acetyl-D-glucosamine [periplasm]

153. N-Acetyl-D-glucosamine transport via PEP:Pyr PTS, periplasmatic
   N-acetyl-D-glucosamine [periplasm] + Phosphoenolpyruvate [cytosol] → N-acetyl-D-glucosamine 6-phosphate(2-) [cytosol] + Pyruvate [cytosol]

154. N-Acetylisoniazid permease, periplasmatic
   N-Acetylisoniazid [cytosol] ⇌ N-Acetylisoniazid [periplasm]

155. N-Acetylisoniazid diffusion extracellular to periplasm
   N-Acetylisoniazid [extracellular space] ⇌ N-Acetylisoniazid [periplasm]

156. Acetaminophen glucuronide diffusion extracellular to periplasm
   Acetaminophen glucuronide [extracellular space] ⇌ Acetaminophen glucuronide [periplasm]

157. Glucuronate transport in via proton symport Acetaminophen glucuronide, periplasmatic
   Acetaminophen glucuronide [periplasm] + H+ [periplasm] → Acetaminophen glucuronide [cytosol] + H+ [cytosol]

158. Acetaminophen Glucuronide diffusion extracellular to periplasm
   Acetaminophen Glucuronide [extracellular space] ⇌ Acetaminophen Glucuronide [periplasm]

159. Glucuronate transport in via proton symport Acetaminophen Glucuronide, periplasmatic
   Acetaminophen Glucuronide [periplasm] + H+ [periplasm] → Acetaminophen Glucuronide [cytosol] + H+ [cytosol]

160. beta-glucuronidase reaction product export Acetaminophen, periplasmatic
   acetaminophen/ paracetamol [cytosol] → acetaminophen/ paracetamol [periplasm]

161. acetaminophen/ paracetamol diffusion extracellular to periplasm
   acetaminophen/ paracetamol [extracellular space] ⇌ acetaminophen/ paracetamol [periplasm]

162. Acetyl 4-Aminobenzoylglycine Glucuronide diffusion extracellular to periplasm
   Acetyl 4-Aminobenzoylglycine Glucuronide [extracellular space] ⇌ Acetyl 4-Aminobenzoylglycine Glucuronide [periplasm]

163. Glucuronate transport in via proton symport Acetyl 4-Aminobenzoylglycine Glucuronide, periplasmatic
   Acetyl 4-Aminobenzoylglycine Glucuronide [periplasm] + H+ [periplasm] → Acetyl 4-Aminobenzoylglycine Glucuronide [cytosol] + H+ [cytosol]

164. beta-glucuronidase reaction product export Acetyl 4-Aminobenzoylglycine, periplasmatic
   Acetyl 4-Aminobenzoylglycine [cytosol] → Acetyl 4-Aminobenzoylglycine [periplasm]

165. Acetyl 4-Aminobenzoylglycine diffusion extracellular to periplasm
   Acetyl 4-Aminobenzoylglycine [extracellular space] ⇌ Acetyl 4-Aminobenzoylglycine [periplasm]

166. acetate diffusion extracellular to periplasm
   Acetate [extracellular space] ⇌ Acetate [periplasm]

167. acetate transporter, periplasmatic
   Acetate [periplasm] ⇌ Acetate [cytosol]

168. Adenosine diffusion extracellular to periplasm
   Adenosine [extracellular space] ⇌ Adenosine [periplasm]

169. Adenosine Transport Cnt3, periplasmatic
   Adenosine [periplasm] + H+ [periplasm] ⇌ Adenosine [cytosol] + H+ [cytosol]

170. Adenosylcobalamin diffusion extracellular to periplasm
   Adenosylcobalamin [extracellular space] ⇌ Adenosylcobalamin [periplasm]

171. Adenosylcobalamin transport via ABC system, periplasmatic
   Adenosylcobalamin [periplasm] + ATP [cytosol] + H2O [cytosol] → Adenosylcobalamin [cytosol] + ADP [cytosol] + H+ [cytosol] + phosphate [cytosol]

172. Release of B12 by SIMPle Diffusion, periplasmatic
   Adenosylcobalamin [cytosol] → Adenosylcobalamin [periplasm]

173. 2-Oxoglutarate diffusion extracellular to periplasm
   2-Oxoglutarate [extracellular space] ⇌ 2-Oxoglutarate [periplasm]

174. 2-oxoglutarate reversible transport via symport, periplasmatic
   2-Oxoglutarate [periplasm] + H+ [periplasm] ⇌ 2-Oxoglutarate [cytosol] + H+ [cytosol]

175. L-alanyl-L-aspartate diffusion extracellular to periplasm
   L-alanyl-L-aspartate [extracellular space] ⇌ L-alanyl-L-aspartate [periplasm]

176. L-alanyl-L-aspartate transport via ABC system, periplasmatic
   L-alanyl-L-aspartate [periplasm] + ATP [cytosol] + H2O [cytosol] → ADP [cytosol] + L-alanyl-L-aspartate [cytosol] + H+ [cytosol] + phosphate [cytosol]

177. L-alanyl-L-glutamine diffusion extracellular to periplasm
   L-alanyl-L-glutamine [extracellular space] ⇌ L-alanyl-L-glutamine [periplasm]

178. L-alanyl-L-glutamine transport via ABC system, periplasmatic
   L-alanyl-L-glutamine [periplasm] + ATP [cytosol] + H2O [cytosol] → ADP [cytosol] + L-alanyl-L-glutamine [cytosol] + H+ [cytosol] + phosphate [cytosol]

179. L-alanyl-L-glutamate diffusion extracellular to periplasm
   L-alanyl-L-glutamate [extracellular space] ⇌ L-alanyl-L-glutamate [periplasm]

180. L-alanyl-L-glutamate transport via ABC system, periplasmatic
   L-alanyl-L-glutamate [periplasm] + ATP [cytosol] + H2O [cytosol] → ADP [cytosol] + L-alanyl-L-glutamate [cytosol] + H+ [cytosol] + phosphate [cytosol]

181. L-alanylglycine diffusion extracellular to periplasm
   L-alanylglycine [extracellular space] ⇌ L-alanylglycine [periplasm]

182. L-alanylglycine transport via ABC system, periplasmatic
   L-alanylglycine [periplasm] + ATP [cytosol] + H2O [cytosol] → ADP [cytosol] + L-alanylglycine [cytosol] + H+ [cytosol] + phosphate [cytosol]

183. L-alanyl-L-histidine diffusion extracellular to periplasm
   L-alanyl-L-histidine [extracellular space] ⇌ L-alanyl-L-histidine [periplasm]

184. L-alanyl-L-histidine transport via ABC system, periplasmatic
   L-alanyl-L-histidine [periplasm] + ATP [cytosol] + H2O [cytosol] → ADP [cytosol] + L-alanyl-L-histidine [cytosol] + H+ [cytosol] + phosphate [cytosol]

185. L-alanyl-L-leucine diffusion extracellular to periplasm
   L-alanyl-L-leucine [extracellular space] ⇌ L-alanyl-L-leucine [periplasm]

186. L-alanyl-L-leucine transport via ABC system, periplasmatic
   L-alanyl-L-leucine [periplasm] + ATP [cytosol] + H2O [cytosol] → ADP [cytosol] + L-alanyl-L-leucine [cytosol] + H+ [cytosol] + phosphate [cytosol]

187. L-alanyl-L-threonine diffusion extracellular to periplasm
   L-alanyl-L-threonine [extracellular space] ⇌ L-alanyl-L-threonine [periplasm]

188. L-alanyl-L-threonine transport via ABC system, periplasmatic
   L-alanyl-L-threonine [periplasm] + ATP [cytosol] + H2O [cytosol] → ADP [cytosol] + L-alanyl-L-threonine [cytosol] + H+ [cytosol] + phosphate [cytosol]

189. D-alanine diffusion extracellular to periplasm
   D-alanine [extracellular space] ⇌ D-alanine [periplasm]

190. D-Alanine Transport via Proton Symport, periplasmatic
   D-alanine [periplasm] + H+ [periplasm] ⇌ D-alanine [cytosol] + H+ [cytosol]

191. L-alanine diffusion extracellular to periplasm
   L-alanine [extracellular space] ⇌ L-alanine [periplasm]

192. Transport of Alanine via Pat4, periplasmatic
   L-alanine [periplasm] ⇌ L-alanine [cytosol]

193. L-alanine transport in via proton symport, periplasmatic
   L-alanine [periplasm] + H+ [periplasm] → L-alanine [cytosol] + H+ [cytosol]

194. Allantoin diffusion extracellular to periplasm
   Allantoin [extracellular space] ⇌ Allantoin [periplasm]

195. Allatoin transport in via proton symport, periplasmatic
   Allantoin [periplasm] + H+ [periplasm] ⇌ Allantoin [cytosol] + H+ [cytosol]

196. 4-Hydroxyalprazolam Glucuronide diffusion extracellular to periplasm
   4-Hydroxyalprazolam Glucuronide [extracellular space] ⇌ 4-Hydroxyalprazolam Glucuronide [periplasm]

197. Glucuronate transport in via proton symport 4-Hydroxyalprazolam Glucuronide, periplasmatic
   4-Hydroxyalprazolam Glucuronide [periplasm] + H+ [periplasm] → 4-Hydroxyalprazolam Glucuronide [cytosol] + H+ [cytosol]

198. beta-glucuronidase reaction product export 4-Hydroxyalprazolam, periplasmatic
   4-Hydroxyalprazolam [cytosol] → 4-Hydroxyalprazolam [periplasm]

199. 4-Hydroxyalprazolam diffusion extracellular to periplasm
   4-Hydroxyalprazolam [extracellular space] ⇌ 4-Hydroxyalprazolam [periplasm]

200. Alpha-Hydroxyalprazolam Glucuronide diffusion extracellular to periplasm
   Alpha-Hydroxyalprazolam Glucuronide [extracellular space] ⇌ Alpha-Hydroxyalprazolam Glucuronide [periplasm]

201. Glucuronate transport in via proton symport Alpha-Hydroxyalprazolam Glucuronide, periplasmatic
   Alpha-Hydroxyalprazolam Glucuronide [periplasm] + H+ [periplasm] → Alpha-Hydroxyalprazolam Glucuronide [cytosol] + H+ [cytosol]

202. beta-glucuronidase reaction product export Alpha-Hydroxyalprazolam, periplasmatic
   Alpha-Hydroxyalprazolam [cytosol] → Alpha-Hydroxyalprazolam [periplasm]

203. Alpha-Hydroxyalprazolam diffusion extracellular to periplasm
   Alpha-Hydroxyalprazolam [extracellular space] ⇌ Alpha-Hydroxyalprazolam [periplasm]

204. Desmethylalfentanil Glucuronide (AM14 Glucuronide) diffusion extracellular to periplasm
   Desmethylalfentanil Glucuronide (AM14 Glucuronide) [extracellular space] ⇌ Desmethylalfentanil Glucuronide (AM14 Glucuronide) [periplasm]

205. Glucuronate transport in via proton symport Desmethylalfentanil Glucuronide (AM14 Glucuronide), periplasmatic
   Desmethylalfentanil Glucuronide (AM14 Glucuronide) [periplasm] + H+ [periplasm] → Desmethylalfentanil Glucuronide (AM14 Glucuronide) [cytosol] + H+ [cytosol]

206. beta-glucuronidase reaction product export Desmethylalfentanil (AM14), periplasmatic
   Desmethylalfentanil (AM14) [cytosol] → Desmethylalfentanil (AM14) [periplasm]

207. Desmethylalfentanil (AM14) diffusion extracellular to periplasm
   Desmethylalfentanil (AM14) [extracellular space] ⇌ Desmethylalfentanil (AM14) [periplasm]

208. beta-glucuronidase reaction product export AM1c (cyclosporine), periplasmatic
   AM1c (cyclosporine) [cytosol] → AM1c (cyclosporine) [periplasm]

209. AM1c (cyclosporine) diffusion extracellular to periplasm
   AM1c (cyclosporine) [extracellular space] ⇌ AM1c (cyclosporine) [periplasm]

210. AM1c-glucuronide (cyclosporine) diffusion extracellular to periplasm
   AM1c-glucuronide (cyclosporine) [extracellular space] ⇌ AM1c-glucuronide (cyclosporine) [periplasm]

211. Glucuronate transport in via proton symport AM1c-glucuronide (cyclosporine), periplasmatic
   AM1c-glucuronide (cyclosporine) [periplasm] + H+ [periplasm] → AM1c-glucuronide (cyclosporine) [cytosol] + H+ [cytosol]